One subsystem of AGORA2 Veillonella parvula ATCC 17745, a genome-scale metabolic model of Veillonella parvula ATCC 17745, version 2.01: 14 reactions and 21 genes.

1. Phosphoacetylglucosamine Mutase, EC 5.4.2.3
   N-acetyl-D-glucosamine 6-phosphate(2-) ⇌ N-Acetyl-D-glucosamine 1-phosphate  (cytosol)
   Genes: HMPREF1035_RS00490 or WP_004692996.1
   MetaNetX MNXR95250

2. UDP-N-Acetylglucosamine Diphosphorylase, EC 2.7.7.23
   N-Acetyl-D-glucosamine 1-phosphate + H+ + UTP → Diphosphate + UDP-N-acetyl-alpha-D-glucosamine(2-)  (cytosol)
   Genes: 686660.3.213_5_4.peg
   MetaNetX MNXR105033

3. UDP-N-acetylglucosamine 2-epimerase, EC 5.1.3.14
   UDP-N-acetyl-alpha-D-glucosamine(2-) ⇌ UDP-N-acetyl-D-mannosamine  (cytosol)
   Genes: HMPREF1035_RS05710
   MetaNetX MNXR55976

4. beta-1,4-N-acetylmannosaminyltransferase, EC 2.4.1.187
   UDP-N-acetyl-D-mannosamine + Undecaprenyl diphospho N-acetyl-glucosamine ⇌ N-Acetyl-beta-D-mannosaminyl-1,4-N-acetyl-D- glucosaminyldiphosphoundecaprenol + H+ + UDP  (cytosol)
   Genes: HMPREF1035_RS08315 or WP_004696083.1
   MetaNetX MNXR71097

5. UDP-N-acetyl-D-glucosamine 2-epimerase (Hydrolysis), EC 3.2.1.183, 5.1.3.14, 5.1.3.7
   H2O + UDP-N-acetyl-alpha-D-glucosamine(2-) ⇌ N-acetyl-D-mannosamine + H+ + UDP  (cytosol)
   Genes: HMPREF1035_RS05710
   KEGG R00414; MetaNetX MNXR105025

6. N-acetylneuraminate synthase, EC 2.5.1.56, 4.1.3.19
   N-acetyl-D-mannosamine + H2O + Phosphoenolpyruvate → N-acetylneuraminate + phosphate  (cytosol)
   Genes: metK [WP_004695665.1]
   MetaNetX MNXR26433

7. UDP-N-Acetylglucosamine 4-Epimerase, EC 5.1.3.7
   UDP-N-acetyl-alpha-D-glucosamine(2-) ⇌ UDP-N-acetyl-D-galactosamine(2-)  (cytosol)
   Genes: HMPREF1035_RS01380 or WP_004692913.1 or WP_004693351.1 or HMPREF1035_RS00080 or HMPREF1035_RS01365
   MetaNetX MNXR55978

8. UDP-N-acetylglucosamine acyltransferase, EC 2.3.1.129
   (R)-3-Hydroxytetradecanoyl-[acyl-carrier protein] + UDP-N-acetyl-alpha-D-glucosamine(2-) ⇌ acyl carrier protein + UDP-3-O-(3-hydroxytetradecanoyl)-N-acetylglucosamine  (cytosol)
   Genes: WP_038150002.1 or HMPREF1035_RS06860
   MetaNetX MNXR38095

9. UDP-N-acetylglucosamine 1-carboxyvinyltransferase (EC 2.5.1.7)
   Phosphoenolpyruvate + UDP-N-acetyl-alpha-D-glucosamine(2-) ⇌ phosphate + UDP-N-acetyl-3-O-(1-carboxyvinyl)-D-glucosamine  (cytosol)
   Genes: WP_004695444.1 or HMPREF1035_RS06770
   MetaNetX MNXR55980

10. N-Acetylneuraminate 9-Phosphate Pyruvate-Lyase (Pyruvate-Phosphorylating), EC 2.5.1.57
   N-acetyl-D-mannosamine 6-phosphate(2-) + H2O + Phosphoenolpyruvate → N-Acetylneuraminate 9-phosphate + phosphate  (cytosol)
   Genes: metK [WP_004695665.1]
   MetaNetX MNXR95288

11. Hexosaminidase, EC 3.2.1.52
   N,N-diacetylchitobiose + H2O ⇌ 2 N-acetyl-D-glucosamine  (cytosol)
   Genes: HMPREF1035_RS03960 or HMPREF1035_RS04180
   MetaNetX MNXR5635

12. UDPglucosamine 4-epimerase
   UDP-glucosamine ⇌ UDP-galactosamine  (cytosol)
   Genes: WP_004692913.1 or HMPREF1035_RS01380 or HMPREF1035_RS00080 or HMPREF1035_RS01365 or WP_004693351.1

13. Glutamine-Fructose-6-Phosphate Transaminase, EC 2.6.1.16
   D-Fructose 6-phosphate + L-glutamine → D-Glucosamine 6-phosphate + L-glutamate  (cytosol)
   Genes: 686660.3.495.peg
   MetaNetX MNXR100107

14. UDPgalactopyranose mutase, EC 5.4.99.9
   UDP-D-galactose(2-) → UDP-D-galacto-1,4-furanose  (cytosol)
   Genes: WP_004692922.1 or HMPREF1035_RS00125
   MetaNetX MNXR55999

Genes: HMPREF1035_RS00490, WP_004692996.1, metK, HMPREF1035_RS03960, HMPREF1035_RS04180, WP_004692913.1, HMPREF1035_RS01380, HMPREF1035_RS00080, HMPREF1035_RS01365, WP_004693351.1, 686660.3.495.peg, HMPREF1035_RS08315, WP_004696083.1, HMPREF1035_RS05710, WP_038150002.1, HMPREF1035_RS06860, WP_004695444.1, HMPREF1035_RS06770, 686660.3.213_5_4.peg, WP_004692922.1, HMPREF1035_RS00125

Subsystem: Aminosugar metabolism